Purine metabolism in Saccharomyces cerevisiae S288C
Subsystem of The Consensus Genome-Scale Metabolic Model of Yeast (hongzhonglu/digital_cell_course), a genome-scale metabolic model of Saccharomyces cerevisiae S288C. It holds 54 reactions and 36 genes.

reaction | equation | compartment | EC | gene rule | PMID
r_0148: adenylate kinase | AMP + ATP → 2 ADP | cytoplasm | 2.7.4.3 | FAP7 [YDL166C] or ADK1 [YDR226W] | -
r_0222: ATP adenylyltransferase | ADP + ATP + H+ → P(1),P(4)-bis(5'-adenosyl) tetraphosphate + phosphate | cytoplasm | 2.7.7.5, 2.7.7.53 | APA2 [YDR530C] | -
r_0800: nucleoside diphosphate kinase | ATP + GDP → ADP + GTP | cytoplasm | 2.7.4.6 | YNK1 [YKL067W] | -
r_0804: nucleoside triphosphatase | GTP + H2O → GDP + H+ + phosphate | cytoplasm | 3.6.1.5 | FUN12 [YAL035W] or DNM1 [YLL001W] or YND1 [YER005W] | 10409709
r_0810: nucleoside-diphosphatase (GDP), Golgi | GDP + H2O → GMP + H+ + phosphate | Golgi | 3.6.1.42 | GDA1 [YEL042W] | -
r_0915: phosphoribosylpyrophosphate amidotransferase | H2O + L-glutamine + PRPP → 5-phosphoribosylamine + diphosphate + L-glutamate | cytoplasm | 2.4.2.14 | ADE4 [YMR300C] | -
r_0914: phosphoribosylglycinamidine synthetase | 5-phosphoribosylamine + ATP + L-glycine → 5-phospho-ribosyl-glycineamide + ADP + H+ + phosphate | cytoplasm | 6.3.3.1, 6.3.4.13 | ADE57 [YGL234W] | -
r_0499: glycinamide ribotide transformylase | 10-formyl-THF + 5-phospho-ribosyl-glycineamide → 5'-phosphoribosyl-N-formylglycineamide + H+ + THF | cytoplasm | 2.1.2.2 | ADE8 [YDR408C] | -
r_0079: 5'-phosphoribosylformyl glycinamidine synthetase | 5'-phosphoribosyl-N-formylglycineamide + ATP + H2O + L-glutamine → 5'-phosphoribosyl-N-formylglycineamidine + ADP + H+ + L-glutamate + phosphate | cytoplasm | 6.3.5.3 | ADE6 [YGR061C] | -
r_0855: phopshoribosylaminoimidazole synthetase | 5'-phosphoribosyl-N-formylglycineamidine + ATP → 5'-phosphoribosyl-5-aminoimidazole + ADP + H+ + phosphate | cytoplasm | 6.3.3.1, 6.3.4.13 | ADE57 [YGL234W] | -
r_0911: phosphoribosylaminoimidazole-carboxylase | 5'-phosphoribosyl-5-aminoimidazole + CO2 → H+ + phosphoribosyl-carboxy-aminoimidazole | cytoplasm | 4.1.1.21 | ADE2 [YOR128C] | -
r_0908: phosphoribosyl amino imidazolesuccinocarbozamide synthetase | ATP + L-aspartate + phosphoribosyl-carboxy-aminoimidazole → 5'-phosphoribosyl-4-(N-succinocarboxamide)-5-aminoimidazole + ADP + 2 H+ + phosphate | cytoplasm | 6.3.2.6 | ADE1 [YAR015W] | -
r_0151: adenylosuccinate lyase (AICAR) | 5'-phosphoribosyl-4-(N-succinocarboxamide)-5-aminoimidazole → AICAR + fumarate | cytoplasm | 4.3.2.2 | ADE13 [YLR359W] | -
r_0912: phosphoribosylaminoimidazolecarboxamide formyltransferase | 10-formyl-THF + AICAR ⇌ phosphoribosyl-formamido-carboxamide + THF | cytoplasm | 2.1.2.3, 3.5.4.10 | ADE16 [YLR028C] or ADE17 [YMR120C] | -
r_0570: inosine monophosphate cyclohydrolase | phosphoribosyl-formamido-carboxamide ⇌ H2O + IMP | cytoplasm | 2.1.2.3, 3.5.4.10 | ADE16 [YLR028C] or ADE17 [YMR120C] | -
r_0077: 5'-nucleotidase (IMP) | H2O + IMP → inosine + phosphate | cytoplasm | 3.1.3.99 | ISN1 [YOR155C] | 12735798
r_1850: insosine kinase | ATP + inosine → ADP + H+ + IMP | cytoplasm | - | - | -
r_0153: adenylosuccinate synthase | GTP + IMP + L-aspartate → adenylo-succinate + GDP + 2 H+ + phosphate | cytoplasm | 6.3.4.4 | ADE12 [YNL220W] | -
r_0152: adenylosuccinate lyase | adenylo-succinate ⇌ AMP + fumarate | cytoplasm | 4.3.2.2 | ADE13 [YLR359W] | -
r_0565: IMP dehydrogenase | H2O + IMP + NAD → H+ + NADH + xanthosine-5-phosphate | cytoplasm | 1.1.1.205 | IMD2 [YHR216W] or IMD3 [YLR432W] or IMD4 [YML056C] | 11003640
r_0514: GMP synthase | ATP + H2O + L-glutamine + xanthosine-5-phosphate → AMP + diphosphate + GMP + 2 H+ + L-glutamate | cytoplasm | 6.3.5.2 | GUA1 [YMR217W] | -
r_0529: guanylate kinase (GMP:dATP) | dATP + GMP ⇌ dADP + GDP | cytoplasm | 2.7.4.8 | GUK1 [YDR454C] | -
r_0796: nucleoside diphosphate kinase | ATP + dADP → ADP + dATP | cytoplasm | 2.7.4.6 | YNK1 [YKL067W] | -
r_1723: dATP deamination | dATP + H+ + H2O → ammonium + dITP | cytoplasm | - | - | -
r_0802: nucleoside diphosphate kinase | ATP + dIDP ⇌ ADP + dITP | cytoplasm | 2.7.4.6 | YNK1 [YKL067W] | -
r_4335: Endopolyphosphatase (EC 3.6.1.10) (Deoxyadenosine triphosphate phosphohydrolase) (dATP phosphohydrolase) (EC 3.6.1.-) (Exopolyphosphatase) (EC 3.6.1.11) (Phosphate metabolism protein 5) | dATP + H2O → dADP + H+ + phosphate | cytoplasm | 3.6.1.10, 3.6.1.-, 3.6.1.11 | PPN1 [YDR452W] | -
r_1725: dADP deamination | dADP + H+ + H2O → ammonium + dIDP | cytoplasm | - | - | -
r_1729: deoxyadenylate kinase | ATP + dAMP ⇌ ADP + dADP | cytoplasm | - | FAP7 [YDL166C] | -
r_1620: 5'-nucleotidase (XMP) | H2O + xanthosine-5-phosphate → phosphate + xanthosine | cytoplasm | - | - | -
r_0970: ribonucleoside-triphosphate reductase (ATP) | ATP + H+ + TRX1 → dATP + H2O + TRX1 disulphide | cytoplasm | - | TRX2 [YGR209C] | -
r_0972: ribonucleoside-triphosphate reductase (GTP) | GTP + H+ + TRX1 → dGTP + H2O + TRX1 disulphide | cytoplasm | - | TRX2 [YGR209C] | -
r_1975: nucleoside-triphosphatase (dGTP) | dGTP + H2O → dGDP + H+ + phosphate | cytoplasm | - | - | -
r_0330: deoxyguanylate kinase (dGMP:ATP) | ATP + dGMP ⇌ ADP + dGDP | cytoplasm | 2.7.4.8 | GUK1 [YDR454C] | -
r_0798: nucleoside diphosphate kinase | ATP + dGDP → ADP + dGTP | cytoplasm | 2.7.4.6 | YNK1 [YKL067W] | -
r_1974: nucleoside-diphosphatase (dGDP) | dGDP + H2O → dGMP + H+ + phosphate | cytoplasm | - | - | -
r_0974: ribonucleotide reductase | ADP + H+ + TRX1 → dADP + H2O + TRX1 disulphide | cytoplasm | 1.17.4.1 | RNR1 [YER070W] or RNR4 [YGR180C] or RNR3 [YIL066C] or RNR2 [YJL026W] | -
r_0975: ribonucleotide reductase | ADP + H+ + TRX1 → dADP + H2O + TRX1 disulphide | nucleus | 1.17.4.1 | RNR1 [YER070W] or RNR4 [YGR180C] or RNR3 [YIL066C] or RNR2 [YJL026W] | -
r_0978: ribonucleotide reductase | GDP + H+ + TRX1 → dGDP + H2O + TRX1 disulphide | cytoplasm | 1.17.4.1 | RNR1 [YER070W] or RNR4 [YGR180C] or RNR3 [YIL066C] or RNR2 [YJL026W] | -
r_0979: ribonucleotide reductase | GDP + H+ + TRX1 → dGDP + H2O + TRX1 disulphide | nucleus | 1.17.4.1 | RNR1 [YER070W] or RNR4 [YGR180C] or RNR3 [YIL066C] or RNR2 [YJL026W] | -
r_1091: xanthine phosphoribosyltransferase | 9H-xanthine + PRPP → diphosphate + xanthosine-5-phosphate | cytoplasm | 2.4.2.- | XPT1 [YJR133W] | -
r_1613: 5'-nucleotidase (AMP) | AMP + H2O → adenosine + phosphate | cytoplasm | - | - | -
r_0142: adenosine kinase | adenosine + ATP → ADP + AMP + H+ | cytoplasm | 2.7.1.20 | ADO1 [YJR105W] | -
r_4749: adenosine phosphorylase | adenosine + phosphate ⇌ adenine + alpha-D-ribose 1-phosphate(2-) | cytoplasm | 2.4.2.1 | PNP1 [YLR209C] | -
r_0139: adenine phosphoribosyltransferase | adenine + PRPP → AMP + diphosphate | cytoplasm | 2.4.2.7 | APT2 [YDR441C] or APT1 [YML022W] | 9864350
r_1722: ATP deamination | ATP + H+ + H2O → ammonium + ITP | cytoplasm | - | - | -
r_1724: ADP deamination | ADP + H+ + H2O → ammonium + IDP | cytoplasm | - | - | -
r_0801: nucleoside diphosphate kinase | ATP + IDP → ADP + ITP | cytoplasm | 2.7.4.6 | YNK1 [YKL067W] | -
r_4333: Polyphosphate phosphohydrolase | H2O + polyphosphate ⇌ H+ + 2 phosphate | cytoplasm | 3.6.1.10, 3.6.1.-, 3.6.1.11 | PPX1 [YHR201C] or PPN1 [YDR452W] | -
r_4345: alkaline phosphatase | H2O + guanosine 2'-monophosphate → guanosine + phosphate | cytoplasm | 3.1.3.- | - | -
r_1821: guanosine kinase | ATP + guanosine → ADP + GMP + H+ | cytoplasm | - | - | -
r_4347: Guanosine 3'-phosphate phosphohydrolase | H2O + 3'-GMP → guanosine + phosphate | cytoplasm | 3.1.3.6 | - | -
r_4376: adenosine 3'-phosphate phosphohydrolase | H2O + 3'-AMP → adenosine + phosphate | cytoplasm | 3.1.3.6 | - | -
r_4403: Triphosphate phosphohydrolase | H2O + triphosphate → diphosphate + phosphate | cytoplasm | 3.6.1.25 | PPX1 [YHR201C] or PPN1 [YDR452W] | -
r_4495: alkaline phosphatase | adenosine 2'-phosphate + H2O → adenosine + phosphate | cytoplasm | 3.1.3.- | - | -